EMBL GEMs Clostridium scindens ATCC 35704: Folate Metabolism
Organism: Clostridium scindens ATCC 35704
14 reactions and 16 genes.
The model file names no subsystems; reactions are grouped by the subsystem or pathway that their identifiers have in BiGG, VMH, KEGG or MetaCyc, so a group may be only a fragment of its pathway.

1. Formate-tetrahydrofolate ligase, EC 6.3.4.3
   ATP + Formate + 5,6,7,8-Tetrahydrofolate → 10-Formyltetrahydrofolate + ADP + Phosphate  (cytosol)
   Genes: HDCHBGLK_RS14810

2. Methenyltetrahydrofolate cyclohydrolase, EC 3.5.4.9
   H2O + 5,10-Methenyltetrahydrofolate ⇌ 10-Formyltetrahydrofolate + H+  (cytosol)
   Genes: HDCHBGLK_RS14810 or HDCHBGLK_RS16580 or HDCHBGLK_RS16585

3. Glycolaldehyde dehydrogenase, EC 1.2.1.21
   Glycolaldehyde + H2O + NAD+ → Glycolate + 2 H+ + NADH  (cytosol)
   Genes: HDCHBGLK_RS11460

4. Glycine Cleavage System, EC 2.1.2.10
   Glycine + NAD+ + 5,6,7,8-Tetrahydrofolate → CO2 + 5,10-Methylenetetrahydrofolate + NADH + Ammonium  (cytosol)
   Genes: lpdA and gcvT and gcvH and gcvPA and gcvPB

5. Methylenetetrahydrofolate dehydrogenase (NADP), EC 1.5.1.5
   5,10-Methylenetetrahydrofolate + NADP+ ⇌ 5,10-Methenyltetrahydrofolate + NADPH  (cytosol)
   Genes: HDCHBGLK_RS16580

6. Tetrahydrofolate aminomethyltransferase, EC 2.1.2.10
   H2O + 5,10-Methenyltetrahydrofolate → 5-Formyltetrahydrofolate + H+  (cytosol)
   Genes: glyA

7. 5 formethyltetrahydrofolate cyclo ligase, EC 6.3.3.2
   5-Formyltetrahydrofolate + ATP → ADP + 5,10-Methenyltetrahydrofolate + Phosphate  (cytosol)
   Genes: WP_004606136.1

8. 5,10-methylenetetrahydrofolate reductase (NADH), EC 1.5.1.20
   2 H+ + 5,10-Methylenetetrahydrofolate + NADH → 5-Methyltetrahydrofolate + NAD+  (cytosol)
   Genes: metF

9. 5,10-methylenetetrahydrofolate reductase (NADH), EC 1.5.1.20
   H+ + 5,10-Methylenetetrahydrofolate + NADH → 5-Methyltetrahydrofolate + NAD+  (cytosol)
   Genes: metF

10. 5 10 methylenetetrahydrofolatereductase  NADPH, EC 1.5.1.20
   2 H+ + 5,10-Methylenetetrahydrofolate + NADPH → 5-Methyltetrahydrofolate + NADP+  (cytosol)
   Genes: metF

11. 2-amino-4-hydroxy-6-hydroxymethyldihydropteridine diphosphokinase
   ATP + 2 Amino 4 hydroxy 6 hydroxymethyl 7 8 dihydropteridine → AMP + H+ + 2 Amino 4 hydroxy 6 hydroxymethyl 7 8 dihydropteridine diphosphate  (cytosol)
   Genes: folK

12. Dihydropteroate synthase, EC 2.5.1.15
   4-Aminobenzoate + 2 Amino 4 hydroxy 6 hydroxymethyl 7 8 dihydropteridine diphosphate → Dihydropteroate + Diphosphate  (cytosol)
   Genes: folP

13. Dihydrofolate reductase
   7,8-Dihydrofolate + NADP+ ⇌ NADPH + Folate  (cytosol)
   Genes: HDCHBGLK_RS17060

14. Folate reductase, EC 1.5.1.3
   NADPH + Folate → 7,8-Dihydrofolate + NADP+  (cytosol)
   Genes: HDCHBGLK_RS17060 or HDCHBGLK_RS06310